Biosynthesis of secondary metabolites - Pseudoblastomonas flavescens (part 3 of 3)
KEGG pathway aflv01110
Organism: Pseudoblastomonas flavescens (Prokaryotes > Bacteria > Alphaproteobacteria > Pseudoblastomonas)
Derived from the reference map by orthology, which does not show that the pathway is active here.

[Further reactions]
- sn-Glycerol 3-phosphate <=> Glycerone phosphate. sn-Glycerol 3-phosphate + NAD+ <=> Glycerone phosphate + NADH + H+ (R00842, EC 1.1.1.94). Catalysed by glycerol-3-phosphate dehydrogenase (NAD(P)+): QQW98_09410.
- sn-Glycerol 3-phosphate <=> Glycerone phosphate. sn-Glycerol 3-phosphate + NADP+ <=> Glycerone phosphate + NADPH + H+ (R00844, EC 1.1.1.94). Catalysed by glycerol-3-phosphate dehydrogenase (NAD(P)+): QQW98_09410.
- sn-Glycerol 3-phosphate <=> Glycerone phosphate. sn-Glycerol 3-phosphate + FAD <=> Glycerone phosphate + FADH2 (R00848, EC 1.1.5.3). Catalysed by glycerol-3-phosphate dehydrogenase: glpD (QQW98_10145).
- sn-Glycerol 3-phosphate <=> 1-Acyl-sn-glycerol 3-phosphate. Acyl phosphate + sn-Glycerol 3-phosphate <=> 1-Acyl-sn-glycerol 3-phosphate + Orthophosphate (R12241, EC 2.3.1.275). Catalysed by acyl phosphate:glycerol-3-phosphate acyltransferase: plsY (QQW98_13165).
- D-Ribulose 5-phosphate <=> D-Xylulose 5-phosphate (R01529, EC 5.1.3.1). Catalysed by ribulose-phosphate 3-epimerase: rpe (QQW98_05640).
- 2-Polyprenyl-6-methoxyphenol <=> 2-Polyprenyl-6-methoxy-1,4-benzoquinone. 2-Polyprenyl-6-methoxyphenol + Oxygen <=> 2-Polyprenyl-6-methoxy-1,4-benzoquinone + H2O (R08773, EC 1.14.13.-). Catalysed by 2-octaprenyl-6-methoxyphenol hydroxylase: QQW98_09435.
- 2-Polyprenyl-6-methoxy-1,4-benzoquinone <=> 2-Polyprenyl-3-methyl-6-methoxy-1,4-benzoquinone. 2-Polyprenyl-6-methoxy-1,4-benzoquinone + S-Adenosyl-L-methionine <=> 2-Polyprenyl-3-methyl-6-methoxy-1,4-benzoquinone + S-Adenosyl-L-homocysteine (R08774). Catalysed by demethylmenaquinone methyltransferase / 2-methoxy-6-polyprenyl-1,4-benzoquinol methylase: QQW98_07170.
- 2-Polyprenyl-3-methyl-6-methoxy-1,4-benzoquinone <=> 2-Polyprenyl-3-methyl-5-hydroxy-6-methoxy-1,4-benzoquinone. 2-Polyprenyl-3-methyl-6-methoxy-1,4-benzoquinone + Reduced acceptor + Oxygen <=> 2-Polyprenyl-3-methyl-5-hydroxy-6-methoxy-1,4-benzoquinone + Acceptor + H2O (R08775, EC 1.14.13.-). Catalysed by 3-demethoxyubiquinol 3-hydroxylase: QQW98_04825.
- D-Fructose 1,6-bisphosphate <=> Glycerone phosphate + D-Glyceraldehyde 3-phosphate (R01068, EC 4.1.2.13). Catalysed by fructose-bisphosphate aldolase, class I: QQW98_12520.
- D-Glyceraldehyde 3-phosphate <=> Glycerone phosphate (R01015, EC 5.3.1.1). Catalysed by triosephosphate isomerase (TIM): tpiA (QQW98_11130).
- D-Glyceraldehyde 3-phosphate <=> 3-Phospho-D-glyceroyl phosphate. D-Glyceraldehyde 3-phosphate + Orthophosphate + NAD+ <=> 3-Phospho-D-glyceroyl phosphate + NADH + H+ (R01061, EC 1.2.1.12). Catalysed by glyceraldehyde 3-phosphate dehydrogenase (phosphorylating): gap (QQW98_12540).
- D-Glyceraldehyde 3-phosphate + D-Fructose 6-phosphate <=> D-Erythrose 4-phosphate + D-Xylulose 5-phosphate. D-Fructose 6-phosphate + D-Glyceraldehyde 3-phosphate <=> D-Erythrose 4-phosphate + D-Xylulose 5-phosphate (R01067, EC 2.2.1.1). Catalysed by transketolase: tkt (QQW98_12545).
- D-Glyceraldehyde 3-phosphate + Sedoheptulose 7-phosphate <=> D-Xylulose 5-phosphate + D-Ribose 5-phosphate. Sedoheptulose 7-phosphate + D-Glyceraldehyde 3-phosphate <=> D-Ribose 5-phosphate + D-Xylulose 5-phosphate (R01641, EC 2.2.1.1). Catalysed by transketolase: tkt.
- D-Ribose 5-phosphate <=> 5-Phospho-alpha-D-ribose 1-diphosphate. ATP + D-Ribose 5-phosphate <=> AMP + 5-Phospho-alpha-D-ribose 1-diphosphate (R01049, EC 2.7.6.1). Catalysed by ribose-phosphate pyrophosphokinase: QQW98_04435.
- D-Ribose 5-phosphate <=> D-Ribulose 5-phosphate (R01056, EC 5.3.1.6). Catalysed by ribose 5-phosphate isomerase B: QQW98_12125.
- D-Glyceraldehyde 3-phosphate + Sedoheptulose 7-phosphate <=> D-Erythrose 4-phosphate + D-Fructose 6-phosphate. Sedoheptulose 7-phosphate + D-Glyceraldehyde 3-phosphate <=> D-Erythrose 4-phosphate + D-Fructose 6-phosphate (R08575, EC 2.2.1.2). Catalysed by transaldolase: fsa (QQW98_00240).
- D-Fructose 6-phosphate <=> D-Fructose 1,6-bisphosphate. D-Fructose 1,6-bisphosphate + H2O <=> D-Fructose 6-phosphate + Orthophosphate (R00762, EC 3.1.3.11). Catalysed by fructose-1,6-bisphosphatase II / sedoheptulose-1,7-bisphosphatase: glpX (QQW98_04440).
- 2-Oxoadipate <=> Glutaryl-CoA. 2-Oxoadipate + CoA + NAD+ <=> Glutaryl-CoA + CO2 + NADH + H+ (R01933, EC 1.2.1.-). Catalysed by dihydrolipoyl dehydrogenase: lpdA; 2-oxoglutarate dehydrogenase E2 component (dihydrolipoamide succinyltransferase): odhB.
- Glutaryl-CoA <=> Crotonoyl-CoA. Glutaryl-CoA + Electron-transferring flavoprotein <=> Crotonoyl-CoA + Reduced electron-transferring flavoprotein + CO2 (R02488, EC 1.3.8.6). Catalysed by glutaryl-CoA dehydrogenase: QQW98_09385.
- Indole <=> L-Tryptophan. L-Serine + Indole <=> L-Tryptophan + H2O (R00674, EC 4.2.1.20). Catalysed by tryptophan synthase alpha chain: trpA; tryptophan synthase beta chain: trpB.
- Agmatine <=> N-Carbamoylputrescine. Agmatine + H2O <=> N-Carbamoylputrescine + Ammonia (R01416, EC 3.5.3.12). Catalysed by agmatine deiminase: QQW98_05815.
- Agmatine <=> N1-[(S)-3-amino-3-carboxypropyl]agmatine. N1-[(S)-3-amino-3-carboxypropyl]agmatine + NADP+ + H2O <=> Agmatine + L-Aspartate 4-semialdehyde + NADPH + H+ (R13291, EC 1.5.1.55). Catalysed by carboxyaminopropylagmatine dehydrogenase: QQW98_13215.
- Propanoyl-CoA <=> (S)-Methylmalonyl-CoA. ATP + Propanoyl-CoA + HCO3- <=> ADP + Orthophosphate + (S)-Methylmalonyl-CoA (R01859, EC 6.4.1.3). Catalysed by propionyl-CoA carboxylase alpha subunit: QQW98_13065; propionyl-CoA carboxylase beta subunit: QQW98_13100.
- Prephenate <=> 3-(4-Hydroxyphenyl)pyruvate. Prephenate + NAD+ <=> 3-(4-Hydroxyphenyl)pyruvate + CO2 + NADH + H+ (R01728, EC 1.3.1.12). Catalysed by cyclohexadieny/prephenate dehydrogenase: QQW98_03350.
- Isocitrate <=> Oxalosuccinate. Isocitrate + NADP+ <=> Oxalosuccinate + NADPH + H+ (R01899, EC 1.1.1.42). Catalysed by isocitrate dehydrogenase: QQW98_10285.
- Oxalosuccinate <=> 2-Oxoglutarate. Oxalosuccinate <=> 2-Oxoglutarate + CO2 (R00268, EC 1.1.1.42). Catalysed by isocitrate dehydrogenase: QQW98_10285.
- (S)-Malate <=> Fumarate. (S)-Malate <=> Fumarate + H2O (R01082, EC 4.2.1.2). Catalysed by fumarate hydratase, class I: QQW98_05155.
- alpha-D-Glucose 6-phosphate <=> beta-D-Glucose 6-phosphate (R02739, EC 5.3.1.9). Catalysed by glucose-6-phosphate isomerase: pgi (QQW98_13120).
- beta-D-Glucose 6-phosphate <=> D-Glucono-1,5-lactone 6-phosphate. beta-D-Glucose 6-phosphate + NADP+ <=> D-Glucono-1,5-lactone 6-phosphate + NADPH + H+ (R02736, EC 1.1.1.363, 1.1.1.49). Catalysed by glucose-6-phosphate 1-dehydrogenase: zwf (QQW98_07860).
- D-Glucono-1,5-lactone 6-phosphate <=> 6-Phospho-D-gluconate. D-Glucono-1,5-lactone 6-phosphate + H2O <=> 6-Phospho-D-gluconate (R02035, EC 3.1.1.31). Catalysed by 6-phosphogluconolactonase: QQW98_08550.
- beta-D-Glucose 6-phosphate <=> D-Glucono-1,5-lactone 6-phosphate. beta-D-Glucose 6-phosphate + NAD+ <=> D-Glucono-1,5-lactone 6-phosphate + NADH + H+ (R10907, EC 1.1.1.363). Catalysed by glucose-6-phosphate 1-dehydrogenase: zwf.
- alpha-D-Glucose 6-phosphate <=> beta-D-Fructose 6-phosphate (R02740, EC 5.3.1.9). Catalysed by glucose-6-phosphate isomerase: pgi.
- alpha-D-Glucose 6-phosphate <=> D-Fructose 6-phosphate (R13199, EC 5.3.1.9). Catalysed by glucose-6-phosphate isomerase: pgi.
- D-Glucose 6-phosphate <=> D-Glucose. ATP + D-Glucose <=> ADP + D-Glucose 6-phosphate (R00299, EC 2.7.1.2). Catalysed by glucokinase: glk (QQW98_07850).
- D-Glucose 6-phosphate <=> D-Fructose 6-phosphate (R00771, EC 5.3.1.9). Catalysed by glucose-6-phosphate isomerase: pgi.
- 1D-myo-Inositol 3-phosphate <=> myo-Inositol. 1D-myo-Inositol 3-phosphate + H2O <=> myo-Inositol + Orthophosphate (R01187, EC 3.1.3.25). Catalysed by myo-inositol-1(or 4)-monophosphatase: QQW98_04695, QQW98_12480.
- L-Homoserine <=> O-Succinyl-L-homoserine. Succinyl-CoA + L-Homoserine <=> CoA + O-Succinyl-L-homoserine (R01777, EC 2.3.1.46). Catalysed by homoserine O-acetyltransferase/O-succinyltransferase: QQW98_03340.
- Succinate <=> Succinyl-CoA. ATP + Succinate + CoA <=> ADP + Orthophosphate + Succinyl-CoA (R00405, EC 6.2.1.5). Catalysed by succinyl-CoA synthetase alpha subunit: sucD (QQW98_10010); succinyl-CoA synthetase beta subunit: sucC (QQW98_04700).
- Succinate <=> Fumarate. Quinone + Succinate <=> Hydroquinone + Fumarate (R02164, EC 1.3.5.1). Catalysed by succinate dehydrogenase flavoprotein subunit: sdhA (QQW98_10790); succinate dehydrogenase iron-sulfur subunit: QQW98_12670; succinate dehydrogenase cytochrome b subunit: sdhC (QQW98_10780); succinate dehydrogenase membrane anchor subunit: sdhD (QQW98_10785).
- L-Threonine <=> Glycine. L-Threonine <=> Glycine + Acetaldehyde (R00751, EC 4.1.2.48). Catalysed by threonine aldolase: QQW98_04610.
- L-Threonine <=> 2-Oxobutanoate. L-Threonine <=> 2-Oxobutanoate + Ammonia (R00996, EC 4.3.1.19). Catalysed by threonine dehydratase: QQW98_02370, QQW98_13220.
- (3R,2'S)-Myxol 2'-alpha-L-fucoside <=> (3S,2'S)-4-Ketomyxol 2'-alpha-L-fucoside. (3R,2'S)-Myxol 2'-alpha-L-fucoside + 2 Reduced acceptor + 2 Oxygen <=> (3S,2'S)-4-Ketomyxol 2'-alpha-L-fucoside + 2 Acceptor + 3 H2O (R07557, EC 1.14.99.64). Catalysed by beta-carotene/zeaxanthin 4-ketolase: QQW98_01865.
- Links Echinenone and 3'-Hydroxyechinenone. Echinenone + 2 Reduced ferredoxin + H+ + Oxygen <=> 3'-Hydroxyechinenone + 2 Oxidized ferredoxin + H2O (R07561, EC 1.14.15.24). Catalysed by beta-carotene 3-hydroxylase: QQW98_01860.
- Links 3'-Hydroxyechinenone and Phoenicoxanthin. 3'-Hydroxyechinenone + 2 Reduced acceptor + 2 Oxygen <=> Phoenicoxanthin + 2 Acceptor + 3 H2O (R07566, EC 1.14.99.64). Catalysed by beta-carotene/zeaxanthin 4-ketolase: QQW98_01865.
- Links 3'-Hydroxyechinenone and Adonixanthin. 3'-Hydroxyechinenone + 2 Reduced ferredoxin + H+ + Oxygen <=> Adonixanthin + 2 Oxidized ferredoxin + H2O (R07569, EC 1.14.15.24). Catalysed by beta-carotene 3-hydroxylase: QQW98_01860.
- Adonixanthin <=> Astaxanthin. Adonixanthin + 2 Reduced acceptor + 2 Oxygen <=> Astaxanthin + 2 Acceptor + 3 H2O (R07573, EC 1.14.99.64). Catalysed by beta-carotene/zeaxanthin 4-ketolase: QQW98_01865.
- Echinenone <=> 3-Hydroxyechinenone. Echinenone + 2 Reduced ferredoxin + H+ + Oxygen <=> 3-Hydroxyechinenone + 2 Oxidized ferredoxin + H2O (R07562, EC 1.14.15.24). Catalysed by beta-carotene 3-hydroxylase: QQW98_01860.
- 3-Hydroxyechinenone <=> Phoenicoxanthin. 3-Hydroxyechinenone + 2 Reduced acceptor + 2 Oxygen <=> Phoenicoxanthin + 2 Acceptor + 3 H2O (R07567, EC 1.14.99.63). Catalysed by beta-carotene/zeaxanthin 4-ketolase: QQW98_01865.
- 3-Hydroxyechinenone <=> Adonixanthin. 3-Hydroxyechinenone + 2 Reduced ferredoxin + H+ + Oxygen <=> Adonixanthin + 2 Oxidized ferredoxin + H2O (R07570, EC 1.14.15.24). Catalysed by beta-carotene 3-hydroxylase: QQW98_01860.
- Zeaxanthin <=> Adonixanthin. Zeaxanthin + 2 Reduced acceptor + 2 Oxygen <=> Adonixanthin + 2 Acceptor + 3 H2O (R07571, EC 1.14.99.64). Catalysed by beta-carotene/zeaxanthin 4-ketolase: QQW98_01865.
- Links beta-Cryptoxanthin and 3'-Hydroxyechinenone. beta-Cryptoxanthin + 2 Reduced acceptor + 2 Oxygen <=> 3'-Hydroxyechinenone + 2 Acceptor + 3 H2O (R07564, EC 1.14.99.63). Catalysed by beta-carotene/zeaxanthin 4-ketolase: QQW98_01865.
- beta-Cryptoxanthin <=> 3-Hydroxyechinenone. beta-Cryptoxanthin + 2 Reduced acceptor + 2 Oxygen <=> 3-Hydroxyechinenone + 2 Acceptor + 3 H2O (R07565, EC 1.14.99.64). Catalysed by beta-carotene/zeaxanthin 4-ketolase: QQW98_01865.
- Penicillin <=> Penicilloic acid. Penicillin + H2O <=> Penicilloic acid (R06363, EC 3.5.2.6). Catalysed by beta-lactamase class A: QQW98_06065, QQW98_10750.
- Fe-coproporphyrin III <=> Coproporphyrin III. Fe-coproporphyrin III + 2 H+ <=> Coproporphyrin III + Fe2+ (R11329, EC 4.99.1.9). Catalysed by protoporphyrin/coproporphyrin ferrochelatase: hemH.
- Aminofructose 6-phosphate <=> Iminoerythrose 4-phosphate. Aminofructose 6-phosphate + D-Ribose 5-phosphate <=> Iminoerythrose 4-phosphate + Sedoheptulose 7-phosphate (R06590, EC 2.2.1.1). Catalysed by transketolase: tkt.
- AMP <=> ADP. ATP + AMP <=> 2 ADP (R00127, EC 2.7.4.3). Catalysed by adenylate kinase: QQW98_09930.
- IMP <=> 1-(5'-Phosphoribosyl)-5-formamido-4-imidazolecarboxamide. IMP + H2O <=> 1-(5'-Phosphoribosyl)-5-formamido-4-imidazolecarboxamide (R01127, EC 3.5.4.10). Catalysed by phosphoribosylaminoimidazolecarboxamide formyltransferase / IMP cyclohydrolase: purH (QQW98_05650).
- IMP <=> Xanthosine 5'-phosphate. IMP + NAD+ + H2O <=> Xanthosine 5'-phosphate + NADH + H+ (R01130, EC 1.1.1.205). Catalysed by IMP dehydrogenase: guaB (QQW98_10820).
- Xanthosine 5'-phosphate <=> Xanthosine. Xanthosine 5'-phosphate + H2O <=> Xanthosine + Orthophosphate (R02719, EC 3.1.3.5). Catalysed by 5'/3'-nucleotidase: surE (QQW98_07905).
- L-Asparagine <=> L-Aspartate. L-Asparagine + H2O <=> L-Aspartate + Ammonia (R00485, EC 3.5.1.1). Catalysed by L-asparaginase: QQW98_09550; L-asparaginase / beta-aspartyl-peptidase: QQW98_07335.
- Sulfate <=> Adenylyl sulfate. ATP + Sulfate <=> Diphosphate + Adenylyl sulfate (R00529, EC 2.7.7.4). Catalysed by bifunctional enzyme CysN/CysC: cysN (QQW98_12015); sulfate adenylyltransferase subunit 2: cysD (QQW98_12010).
- L-Asparagine <=> L-Aspartate. ATP + L-Aspartate + L-Glutamine + H2O <=> AMP + Diphosphate + L-Asparagine + L-Glutamate (R00578, EC 6.3.5.4). Catalysed by asparagine synthase (glutamine-hydrolysing): QQW98_05615, QQW98_12710.
- N-Acetylornithine <=> L-Ornithine. N-Acetylornithine + H2O <=> Acetate + L-Ornithine (R00669, EC 3.5.1.16). Catalysed by acetylornithine deacetylase: argE (QQW98_00940).
- Ethanol <=> Acetaldehyde. Ethanol + NAD+ <=> Acetaldehyde + NADH + H+ (R00754, EC 1.1.1.1). Catalysed by S-(hydroxymethyl)glutathione dehydrogenase / alcohol dehydrogenase: QQW98_03305, QQW98_07940, QQW98_08770.
- 5-Phosphoribosylamine <=> 5-Phospho-alpha-D-ribose 1-diphosphate. 5-Phosphoribosylamine + Diphosphate + L-Glutamate <=> L-Glutamine + 5-Phospho-alpha-D-ribose 1-diphosphate + H2O (R01072, EC 2.4.2.14). Catalysed by amidophosphoribosyltransferase: purF (QQW98_12640).
- L-Leucine <=> 4-Methyl-2-oxopentanoate. L-Leucine + H2O + NAD+ <=> 4-Methyl-2-oxopentanoate + Ammonia + NADH + H+ (R01088, EC 1.4.1.9). Catalysed by leucine dehydrogenase: QQW98_13425.
- L-Leucine <=> 4-Methyl-2-oxopentanoate. L-Leucine + 2-Oxoglutarate <=> 4-Methyl-2-oxopentanoate + L-Glutamate (R01090, EC 2.6.1.42). Catalysed by branched-chain amino acid aminotransferase: QQW98_00920, QQW98_11510.
- Butanoyl-CoA <=> Crotonoyl-CoA. Butanoyl-CoA + FAD <=> FADH2 + Crotonoyl-CoA (R01175, EC 1.3.8.7). Catalysed by acyl-CoA dehydrogenase: QQW98_08775, QQW98_08790, QQW98_12465.
- beta-D-Glucose <=> beta-D-Glucose 6-phosphate. ATP + beta-D-Glucose <=> ADP + beta-D-Glucose 6-phosphate (R01600, EC 2.7.1.2). Catalysed by glucokinase: glk.
- Apo-[acyl-carrier protein] <=> Acyl-carrier protein. CoA + Apo-[acyl-carrier protein] <=> Adenosine 3',5'-bisphosphate + Acyl-carrier protein (R01625, EC 2.7.8.7). Catalysed by holo-[acyl-carrier protein] synthase: acpS (QQW98_09620).
- alpha-D-Glucose <=> alpha-D-Glucose 6-phosphate. ATP + alpha-D-Glucose <=> ADP + alpha-D-Glucose 6-phosphate (R01786, EC 2.7.1.2). Catalysed by glucokinase: glk.
- N-Acetylornithine <=> N-Acetyl-L-glutamate 5-semialdehyde. N-Acetylornithine + 2-Oxoglutarate <=> N-Acetyl-L-glutamate 5-semialdehyde + L-Glutamate (R02283, EC 2.6.1.11). Catalysed by acetylornithine/N-succinyldiaminopimelate aminotransferase: QQW98_04350.
- Prunasin <=> Mandelonitrile. Prunasin + H2O <=> Mandelonitrile + D-Glucose (R02558, EC 3.2.1.21). Catalysed by beta-glucosidase: QQW98_05605.
- Long-chain alcohol <=> Wax ester. Long-chain acyl-CoA + Long-chain alcohol <=> CoA + Wax ester (R13459, EC 2.3.1.75). Catalysed by wax synthase / diacylglycerol O-acyltransferase: QQW98_01275.
- Prunasin <=> Amygdalin. Prunasin + D-Glucose <=> Amygdalin + H2O (R02985, EC 3.2.1.21). Catalysed by beta-glucosidase: QQW98_05605.
- (S)-3-Hydroxybutanoyl-CoA <=> Crotonoyl-CoA. (S)-3-Hydroxybutanoyl-CoA <=> Crotonoyl-CoA + H2O (R03026, EC 4.2.1.17). Catalysed by enoyl-CoA hydratase: QQW98_09370.
- (S)-2-Methylbutanoyl-CoA <=> 2-Methylbut-2-enoyl-CoA. (S)-2-Methylbutanoyl-CoA + Acceptor <=> 2-Methylbut-2-enoyl-CoA + Reduced acceptor (R03172, EC 1.3.8.7). Catalysed by acyl-CoA dehydrogenase: QQW98_08775, QQW98_08790, QQW98_12465.
- Links (S)-2-Methylbutanoyl-CoA and CoA. (S)-2-Methylbutanoyl-CoA + Enzyme N6-(dihydrolipoyl)lysine <=> CoA + [Dihydrolipoyllysine-residue (2-methylpropanoyl)transferase] S-(2-methylbutanoyl)dihydrolipoyllysine (R03174, EC 2.3.1.168). Catalysed by 2-oxoisovalerate dehydrogenase E2 component (dihydrolipoyl transacylase): QQW98_12580.
- 5-Phosphoribosylamine <=> 5'-Phosphoribosylglycinamide. ATP + 5-Phosphoribosylamine + Glycine <=> ADP + Orthophosphate + 5'-Phosphoribosylglycinamide (R04144, EC 6.3.4.13). Catalysed by phosphoribosylamine---glycine ligase: purD (QQW98_05345).
- 5'-Phosphoribosylglycinamide <=> 5'-Phosphoribosyl-N-formylglycinamide. 10-Formyltetrahydrofolate + 5'-Phosphoribosylglycinamide <=> Tetrahydrofolate + 5'-Phosphoribosyl-N-formylglycinamide (R04325, EC 2.1.2.2). Catalysed by phosphoribosylglycinamide formyltransferase 1: purN (QQW98_01470).
- 5'-Phosphoribosyl-N-formylglycinamide <=> 2-(Formamido)-N1-(5'-phosphoribosyl)acetamidine. ATP + 5'-Phosphoribosyl-N-formylglycinamide + L-Glutamine + H2O <=> ADP + Orthophosphate + 2-(Formamido)-N1-(5'-phosphoribosyl)acetamidine + L-Glutamate (R04463, EC 6.3.5.3). Catalysed by phosphoribosylformylglycinamidine synthase subunit PurS: purS (QQW98_01400); phosphoribosylformylglycinamidine synthase subunit PurQ / glutaminase: purQ; phosphoribosylformylglycinamidine synthase subunit PurL: purL (QQW98_12210).
- 2-(Formamido)-N1-(5'-phosphoribosyl)acetamidine <=> Aminoimidazole ribotide. ATP + 2-(Formamido)-N1-(5'-phosphoribosyl)acetamidine <=> ADP + Orthophosphate + Aminoimidazole ribotide (R04208, EC 6.3.3.1). Catalysed by phosphoribosylformylglycinamidine cyclo-ligase: purM (QQW98_01465).
- Aminoimidazole ribotide <=> 5-Carboxyamino-1-(5-phospho-D-ribosyl)imidazole. ATP + Aminoimidazole ribotide + HCO3- <=> ADP + Orthophosphate + 5-Carboxyamino-1-(5-phospho-D-ribosyl)imidazole (R07404, EC 6.3.4.18). Catalysed by 5-(carboxyamino)imidazole ribonucleotide synthase: QQW98_04645.
- 5-Carboxyamino-1-(5-phospho-D-ribosyl)imidazole <=> 1-(5-Phospho-D-ribosyl)-5-amino-4-imidazolecarboxylate (R07405, EC 5.4.99.18). Catalysed by 5-(carboxyamino)imidazole ribonucleotide mutase: purE (QQW98_04640).
- 1-(5-Phospho-D-ribosyl)-5-amino-4-imidazolecarboxylate <=> 1-(5'-Phosphoribosyl)-5-amino-4-(N-succinocarboxamide)-imidazole. ATP + 1-(5-Phospho-D-ribosyl)-5-amino-4-imidazolecarboxylate + L-Aspartate <=> ADP + Orthophosphate + 1-(5'-Phosphoribosyl)-5-amino-4-(N-succinocarboxamide)-imidazole (R04591, EC 6.3.2.6). Catalysed by phosphoribosylaminoimidazole-succinocarboxamide synthase: QQW98_01385.
- 1-(5'-Phosphoribosyl)-5-amino-4-(N-succinocarboxamide)-imidazole <=> 1-(5'-Phosphoribosyl)-5-amino-4-imidazolecarboxamide. 1-(5'-Phosphoribosyl)-5-amino-4-(N-succinocarboxamide)-imidazole <=> Fumarate + 1-(5'-Phosphoribosyl)-5-amino-4-imidazolecarboxamide (R04559, EC 4.3.2.2). Catalysed by adenylosuccinate lyase: purB (QQW98_10415).
- 1-(5'-Phosphoribosyl)-5-amino-4-imidazolecarboxamide <=> 1-(5'-Phosphoribosyl)-5-formamido-4-imidazolecarboxamide. 10-Formyltetrahydrofolate + 1-(5'-Phosphoribosyl)-5-amino-4-imidazolecarboxamide <=> Tetrahydrofolate + 1-(5'-Phosphoribosyl)-5-formamido-4-imidazolecarboxamide (R04560, EC 2.1.2.3). Catalysed by phosphoribosylaminoimidazolecarboxamide formyltransferase / IMP cyclohydrolase: purH.
- 5'-Phosphoribosylglycinamide <=> 5'-Phosphoribosyl-N-formylglycinamide. Formate + ATP + 5'-Phosphoribosylglycinamide <=> ADP + Orthophosphate + 5'-Phosphoribosyl-N-formylglycinamide (R06974, EC 6.3.1.21). Catalysed by phosphoribosylglycinamide formyltransferase 2: purT (QQW98_06270).
- (2S,3S)-3-Hydroxy-2-methylbutanoyl-CoA <=> 2-Methylbut-2-enoyl-CoA. (2S,3S)-3-Hydroxy-2-methylbutanoyl-CoA <=> 2-Methylbut-2-enoyl-CoA + H2O (R04204, EC 4.2.1.17). Catalysed by enoyl-CoA hydratase: QQW98_09370.
- 2-Octaprenyl-6-methoxy-1,4-benzoquinone <=> 2-Octaprenyl-3-methyl-6-methoxy-1,4-benzoquinone. 2-Octaprenyl-6-methoxy-1,4-benzoquinone + S-Adenosyl-L-methionine <=> 2-Octaprenyl-3-methyl-6-methoxy-1,4-benzoquinone + S-Adenosyl-L-homocysteine (R04990). Catalysed by demethylmenaquinone methyltransferase / 2-methoxy-6-polyprenyl-1,4-benzoquinol methylase: QQW98_07170.
- 2-Octaprenyl-3-methyl-5-hydroxy-6-methoxy-1,4-benzoquinone <=> Ubiquinone-8. 2-Octaprenyl-3-methyl-5-hydroxy-6-methoxy-1,4-benzoquinone + S-Adenosyl-L-methionine <=> Ubiquinone-8 + S-Adenosyl-L-homocysteine (R05614, EC 2.1.1.64). Catalysed by 2-polyprenyl-6-hydroxyphenyl methylase / 3-demethylubiquinone-9 3-methyltransferase: ubiG.
- UDP-glucose <=> D-Glucose 1-phosphate. UTP + D-Glucose 1-phosphate <=> Diphosphate + UDP-glucose (R00289, EC 2.7.7.9). Catalysed by UTP--glucose-1-phosphate uridylyltransferase: galU (QQW98_05855).
- UDP-glucose <=> Sucrose 6'-phosphate. UDP-glucose + D-Fructose 6-phosphate <=> UDP + Sucrose 6'-phosphate (R00766, EC 2.4.1.14). Catalysed by sucrose-phosphate synthase: QQW98_09195.
- Sucrose <=> D-Fructose. Sucrose + H2O <=> D-Fructose + D-Glucose (R00801, EC 3.2.1.20). Catalysed by alpha-glucosidase: QQW98_02050, QQW98_02055.
- UDP-glucose <=> alpha,alpha'-Trehalose 6-phosphate. UDP-glucose + alpha-D-Glucose 6-phosphate <=> UDP + alpha,alpha'-Trehalose 6-phosphate (R02737, EC 2.4.1.15). Catalysed by trehalose 6-phosphate synthase: QQW98_13250.
- alpha,alpha'-Trehalose 6-phosphate <=> alpha,alpha-Trehalose. alpha,alpha'-Trehalose 6-phosphate + H2O <=> alpha,alpha-Trehalose + Orthophosphate (R02778, EC 3.1.3.12). Catalysed by trehalose 6-phosphate phosphatase: otsB (QQW98_13260).
- (S)-3-Methyl-2-oxopentanoic acid + Enzyme N6-(lipoyl)lysine <=> [Dihydrolipoyllysine-residue (2-methylpropanoyl)transferase] S-(2-methylbutanoyl)dihydrolipoyllysine + CO2 (R04225, EC 1.2.4.4). Catalysed by 2-oxoisovalerate dehydrogenase E1 component subunit alpha: QQW98_12590; 2-oxoisovalerate dehydrogenase E1 component subunit beta: QQW98_12585.
- Prephytoene diphosphate <=> all-trans-Phytoene + Diphosphate (R07270, EC 2.5.1.32). Catalysed by 15-cis-phytoene synthase: QQW98_08575.
- Enzyme N6-(dihydrolipoyl)lysine + NAD+ <=> Enzyme N6-(lipoyl)lysine + NADH + H+ (R07618, EC 1.8.1.4). Catalysed by dihydrolipoyl dehydrogenase: lpdA.

[Other genes on the map]
- ppdK (QQW98_11780): pyruvate, phosphate dikinase [K01006; EC 2.7.9.1]
- plsX (QQW98_13820): phosphate acyltransferase PlsX [K03621; EC 2.3.1.274]
- aguB (QQW98_03210): N-carbamoylputrescine amidase [K12251; EC 3.5.1.53]

[Modules complete in this genome]
- Valine/isoleucine biosynthesis, pyruvate => valine / 2-oxobutanoate => isoleucine (M00019)
- Cysteine biosynthesis, serine => cysteine (M00021)
- Shikimate pathway, phosphoenolpyruvate + erythrose-4P => chorismate (M00022)
- Tryptophan biosynthesis, chorismate => tryptophan (M00023)
- Phenylalanine biosynthesis, chorismate => phenylpyruvate => phenylalanine (M00024)
- Histidine biosynthesis, PRPP => histidine (M00026)
- Tyrosine biosynthesis, chorismate => arogenate => tyrosine (M00040)
- Glyoxylate cycle (M00012)
- Threonine biosynthesis, aspartate => homoserine => threonine (M00018)
- Lycopene biosynthesis, geranylgeranyl-PP => lycopene (M00097)
- Leucine biosynthesis, 2-oxoisovalerate => 2-oxoisocaproate (M00432)
- Astaxanthin biosynthesis, beta-carotene => astaxanthin (M01044)
- Zeaxanthin biosynthesis, lycopene => beta-carotene => zeaxanthin (M01045)

[Related pathways]
- Glycolysis / Gluconeogenesis; Citrate cycle (TCA cycle); Pentose phosphate pathway; Ascorbate and aldarate metabolism; Ubiquinone and other terpenoid-quinone biosynthesis; Arginine biosynthesis; Purine metabolism; Alanine, aspartate and glutamate metabolism; Glycine, serine and threonine metabolism; Monobactam biosynthesis; Cysteine and methionine metabolism; Valine, leucine and isoleucine degradation; Valine, leucine and isoleucine biosynthesis; Lysine biosynthesis; Carbapenem biosynthesis; Histidine metabolism; Tryptophan metabolism; Phenylalanine, tyrosine and tryptophan biosynthesis; Novobiocin biosynthesis; Cyanoamino acid metabolism; Starch and sucrose metabolism; Streptomycin biosynthesis; Glycerophospholipid metabolism; Glyoxylate and dicarboxylate metabolism; Butanoate metabolism; Riboflavin metabolism; Pantothenate and CoA biosynthesis; Porphyrin metabolism; Terpenoid backbone biosynthesis; Carotenoid biosynthesis; Biosynthesis of various plant secondary metabolites
